Cardiolipin Biosynthesis CL(18:2(9Z,12Z)/18:0/18:0/20:5(5Z,8Z,11Z,14Z,17Z)) (SMP0217253)

Organism: Homo sapiens
Category: Metabolic

Description:
Cardiolipin (CL) is an important component of the inner mitochondrial membrane where it constitutes about 20% of the total lipid composition. It is essential for the optimal function of numerous enzymes that are involved in mitochondrial energy metabolism (Wikipedia). Cardiolipin biosynthesis occurs mainly in the mitochondria, but there also exists an alternative synthesis route for CDP-diacylglycerol that takes place in the endoplasmic reticulum. This second route may supplement this pathway. All membrane-localized enzymes are coloured dark green in the image. First, dihydroxyacetone phosphate (or glycerone phosphate) from glycolysis is used by the cytosolic enzyme glycerol-3-phosphate dehydrogenase [NAD(+)] to synthesize sn-glycerol 3-phosphate. Second, the mitochondrial outer membrane enzyme glycerol-3-phosphate acyltransferase esterifies an acyl-group to the sn-1 position of sn-glycerol 3-phosphate to form 1-acyl-sn-glycerol 3-phosphate (lysophosphatidic acid or LPA). Third, the enzyme 1-acyl-sn-glycerol-3-phosphate acyltransferase converts LPA into phosphatidic acid (PA or 1,2-diacyl-sn-glycerol 3-phosphate) by esterifying an acyl-group to the sn-2 position of the glycerol backbone. PA is then transferred to the inner mitochondrial membrane to continue cardiolipin synthesis. Fourth, magnesium-dependent phosphatidate cytidylyltransferase catalyzes the conversion of PA into CDP-diacylglycerol. Fifth, CDP-diacylglycerol--glycerol-3-phosphate 3-phosphatidyltransferase synthesizes phosphatidylglycerophosphate (PGP). Sixth, phosphatidylglycerophosphatase and protein-tyrosine phosphatase dephosphorylates PGP to form phosphatidylglycerol (PG). Last, cardiolipin synthase catalyzes the synthesis of cardiolipin by transferring a phosphatidyl group from a second CDP-diacylglycerol to PG. It requires a divalent metal cation cofactor.

References:
PMID 16678169, PMID 21173190, PMID 22409430, PMID 16460752, PMID 24549054, PMID 7772607, PMID 14702039, PMID 17974005